One subsystem of 355276.3 (emmamglass/PATHGENN), a genome-scale metabolic model of Leptospira borgpetersenii serovar Hardjo-bovis str. L550: 25 reactions and 14 genes.
The model file names no subsystems; reactions are grouped by the subsystem or pathway that their identifiers have in BiGG, VMH, KEGG or MetaCyc, so a group may be only a fragment of its pathway.
Gene identifiers with a prefix, such as lmay:DPV73_04530, appear to be sequence matches in KEGG and can belong to other species.

1. 3-ketoacyl-CoA thiolase, EC 2.3.1.16
   3-Oxododecanoyl-CoA + CoA <-> Acetyl-CoA + Decanoyl-CoA  (cytosol)
   Genes: lmay:DPV73_04530 or lbj:LBJ_1020

2. Acetyl-Coa C-Acyltransferase, Putative / 3-Ketoacyl-Coa Thiolase, Putative, EC 2.3.1.16, 2.3.1.9
   Butyryl-CoA + Acetyl-CoA <-> 3-Oxohexanoyl-CoA + CoA  (cytosol)
   Genes: lbj:LBJ_2862 or lmay:DPV73_04530 or lbj:LBJ_1020 or lbj:LBJ_2901 or lbl:LBL_2507 or lbj:LBJ_0552

3. 3-Hydroxyacyl-Coa Dehydrogenase (C6:0), EC 1.1.1.211, 1.1.1.35
   NADH + H+ + 3-Oxohexanoyl-CoA <-> NAD + (S)-Hydroxyhexanoyl-CoA  (cytosol)
   Genes: cbw:RR42_s3042 or vcp:H9L18_12175

4. Enoyl-Coa Hydratase (C6:0), EC 4.2.1.-, 4.2.1.17, 4.2.1.74
   (S)-Hydroxyhexanoyl-CoA <-> (2E)-Hexenoyl-CoA + H2O  (cytosol)
   Genes: lie:LIF_A2931 or lbj:LBJ_2508 or lbj:LBJ_0289 or lwl:FHG68_12360

5. Trans-Hex-2-Enoyl-Coa Reductase, EC 1.3.1.38, 1.3.1.8
   NADPH + H+ + (2E)-Hexenoyl-CoA <-> Hexanoyl-CoA + NADP  (cytosol)
   Genes: mict:FIU95_11750

6. Acetyl-Coa C-Acyltransferase, Putative / 3-Ketoacyl-Coa Thiolase, Putative, EC 2.3.1.16
   Acetyl-CoA + Hexanoyl-CoA <-> 3-Oxooctanoyl-CoA + CoA  (cytosol)
   Genes: lmay:DPV73_04530 or lbj:LBJ_1020

7. 3-Hydroxyacyl-Coa Dehydrogenase (C8:0), EC 1.1.1.211, 1.1.1.35
   NADH + H+ + 3-Oxooctanoyl-CoA <-> NAD + (S)-Hydroxyoctanoyl-CoA  (cytosol)
   Genes: cbw:RR42_s3042 or vcp:H9L18_12175

8. Enoyl-Coa Hydratase (C8:0), EC 4.2.1.17, 4.2.1.74
   (S)-Hydroxyoctanoyl-CoA <-> (2E)-Octenoyl-CoA + H2O  (cytosol)
   Genes: lie:LIF_A2931 or lbj:LBJ_2508 or lbj:LBJ_0289 or lwl:FHG68_12360

9. Trans-Oct-2-Enoyl-Coa Reductase, EC 1.3.1.38, 1.3.1.8
   NADPH + H+ + (2E)-Octenoyl-CoA <-> Octanoyl-CoA + NADP  (cytosol)
   Genes: mict:FIU95_11750

10. 3-ketoacyl-CoA thiolase, EC 2.3.1.16
   3-Oxodecanoyl-CoA + CoA <-> Acetyl-CoA + Octanoyl-CoA  (cytosol)
   Genes: lmay:DPV73_04530 or lbj:LBJ_1020

11. 3-ketoacyl-CoA thiolase, EC 2.3.1.155, 2.3.1.16
   3-Oxopalmitoyl-CoA + CoA <-> Acetyl-CoA + Myristoyl-CoA  (cytosol)
   Genes: lmay:DPV73_04530 or lbj:LBJ_1020

12. 3-ketoacyl-CoA thiolase, EC 2.3.1.16
   3-Oxotetradecanoyl-CoA + CoA <-> Acetyl-CoA + Lauroyl-CoA  (cytosol)
   Genes: lmay:DPV73_04530 or lbj:LBJ_1020

13. NADPH-dependent trans-2-enoyl-CoA reductase, EC 1.3.1.38, 1.3.1.8
   Lauroyl-CoA + NADP <-> NADPH + H+ + (2E)-Dodecenoyl-CoA  (cytosol)
   Genes: mict:FIU95_11750

14. Enoyl-Coa Hydratase (C12:0), EC 4.2.1.17, 4.2.1.74
   (S)-3-Hydroxydodecanoyl-CoA <-> (2E)-Dodecenoyl-CoA + H2O  (cytosol)
   Genes: lie:LIF_A2931 or lbj:LBJ_2508 or lbj:LBJ_0289 or lwl:FHG68_12360

15. Trans-Tetradec-2-Enoyl-Coa Reductase, EC 1.3.1.38, 1.3.1.8
   NADPH + H+ + (2E)-Tetradecenoyl-CoA <-> Myristoyl-CoA + NADP  (cytosol)
   Genes: mict:FIU95_11750

16. Trans-Dec-2-Enoyl-Coa Reductase, EC 1.3.1.38, 1.3.1.8
   NADPH + H+ + (2E)-Decenoyl-CoA <-> Decanoyl-CoA + NADP  (cytosol)
   Genes: mict:FIU95_11750

17. 3-Hydroxyacyl-Coa Dehydrogenase (C16:0), EC 1.1.1.211, 1.1.1.35
   NADH + H+ + 3-Oxopalmitoyl-CoA <-> NAD + (S)-3-Hydroxyhexadecanoyl-CoA  (cytosol)
   Genes: cbw:RR42_s3042 or vcp:H9L18_12175

18. Enoyl-Coa Hydratase (C16:0), EC 4.2.1.17, 4.2.1.74
   (S)-3-Hydroxyhexadecanoyl-CoA <-> (2E)-Hexadecenoyl-CoA + H2O  (cytosol)
   Genes: lie:LIF_A2931 or lbj:LBJ_2508 or lbj:LBJ_0289 or lwl:FHG68_12360

19. Hexadecanoyl-Coa:Nadp+ Trans-2-Oxidoreductase;, EC 1.3.1.38, 1.3.1.8
   NADPH + H+ + (2E)-Hexadecenoyl-CoA <-> Palmitoyl-CoA + NADP  (cytosol)
   Genes: mict:FIU95_11750

20. Palmitoyl-Coa Deacylase, EC 3.1.2.2, 3.1.2.22
   H2O + Palmitoyl-CoA -> CoA + H+ + Palmitate  (cytosol)
   Genes: hhy:Halhy_3688

21. 3-Hydroxyacyl-Coa Dehydrogenase (C10:0), EC 1.1.1.211, 1.1.1.35
   NADH + H+ + 3-Oxodecanoyl-CoA <-> NAD + (S)-Hydroxydecanoyl-CoA  (cytosol)
   Genes: cbw:RR42_s3042 or vcp:H9L18_12175

22. Enoyl-Coa Hydratase (C10:0), EC 4.2.1.17, 4.2.1.74
   (S)-Hydroxydecanoyl-CoA <-> (2E)-Decenoyl-CoA + H2O  (cytosol)
   Genes: lie:LIF_A2931 or lbj:LBJ_2508 or lbj:LBJ_0289 or lwl:FHG68_12360

23. 3-Hydroxyacyl-Coa Dehydrogenase (C12:0), EC 1.1.1.211, 1.1.1.35
   NADH + H+ + 3-Oxododecanoyl-CoA <-> NAD + (S)-3-Hydroxydodecanoyl-CoA  (cytosol)
   Genes: cbw:RR42_s3042 or vcp:H9L18_12175

24. 3-Hydroxyacyl-Coa Dehydrogenase (C14:0), EC 1.1.1.211, 1.1.1.35
   NADH + H+ + 3-Oxotetradecanoyl-CoA <-> NAD + (S)-3-Hydroxytetradecanoyl-CoA  (cytosol)
   Genes: cbw:RR42_s3042 or vcp:H9L18_12175

25. Enoyl-Coa Hydratase (C14:0), EC 4.2.1.17, 4.2.1.74
   (S)-3-Hydroxytetradecanoyl-CoA <-> (2E)-Tetradecenoyl-CoA + H2O  (cytosol)
   Genes: lie:LIF_A2931 or lbj:LBJ_2508 or lbj:LBJ_0289 or lwl:FHG68_12360

Subsystem: Fatty acid elongation